Citric Acid Cycle in Photobacterium leiognathi ATCC 25521
Subsystem of EMBL GEMs Photobacterium leiognathi ATCC 25521, a genome-scale metabolic model of Photobacterium leiognathi ATCC 25521. It holds 11 reactions and 14 genes.
The model file names no subsystems; reactions are grouped by the subsystem or pathway that their identifiers have in BiGG, VMH, KEGG or MetaCyc, so a group may be only a fragment of its pathway.

1. Fumarate reductase
   Fumarate + Menaquinol 8 => Menaquinone 8 + Succinate  (cytosol)
   Genes: WP_008986073.1 and WP_008986074.1 and WP_045065588.1 and WP_045065591.1

2. Succinyl-CoA synthetase (ADP-forming), EC 6.2.1.5
   ATP + CoA + Succinate <=> ADP + Phosphate + Succinyl-CoA  (cytosol)
   Genes: WP_023933002.1 and WP_045065373.1

3. Fumarate reductase, EC 1.3.99.1
   2-Demethylmenaquinol 8 + Fumarate => 2-Demethylmenaquinone 8 + Succinate  (cytosol)
   Genes: WP_008986073.1 and WP_008986074.1 and WP_045065588.1 and WP_045065591.1

4. Fumarase, EC 4.2.1.2
   Fumarate + H2O <=> L-Malate  (cytosol)
   Genes: WP_045063014.1

5. Malate dehydrogenase, EC 1.1.1.37
   L-Malate + NAD+ <=> H+ + NADH + Oxaloacetate  (cytosol)
   Genes: WP_045063510.1

6. Citrate synthase, EC 2.3.3.3
   Acetyl-CoA + H2O + Oxaloacetate => Citrate + CoA + H+  (cytosol)
   Genes: WP_008986543.1

7. Aconitase, EC 4.2.1.3
   Citrate <=> Isocitrate  (cytosol)
   Genes: WP_045063154.1

8. Aconitase (half-reaction B, Isocitrate hydro-lyase), EC 4.2.1.3
   Cis-Aconitate + H2O <=> Isocitrate  (cytosol)
   Genes: WP_045063154.1

9. Isocitrate dehydrogenase (NADP), EC 1.1.1.42
   Isocitrate + NADP+ <=> 2-Oxoglutarate + CO2 + NADPH  (cytosol)
   Genes: WP_008987525.1

10. 2-Oxogluterate dehydrogenase, EC 2.3.1.61
   2-Oxoglutarate + CoA + NAD+ => CO2 + NADH + Succinyl-CoA  (cytosol)
   Genes: WP_008986549.1 and WP_008987928.1 and WP_045065375.1

11. Aconitase (half-reaction A, Citrate hydro-lyase), EC 4.2.1.3
   Citrate <=> Cis-Aconitate + H2O  (cytosol)
   Genes: WP_045063154.1